Bifidobacterium shunt in an organism or community that the file does not name
Subsystem of SRR22360844_bin.10 (ParkinsonLab/Chicken_microbiome), a genome-scale metabolic model of an organism or community that the file does not name. It holds 19 reactions and 4 genes.
The model file names no subsystems; reactions are grouped by the subsystem or pathway that their identifiers have in BiGG, VMH, KEGG or MetaCyc, so a group may be only a fragment of its pathway.

- H+ + ADP + Phosphoenolpyruvate → ATP + Pyruvate in the cytosol. ATP:pyruvate 2-O-phosphotransferase (EC 2.7.1.40), encoded by k141_81677_5695_4289.
- ATP + Acetate ⇌ ADP + Acetylphosphate in the cytosol. ATP:acetate phosphotransferase (EC 2.7.2.15, 2.7.2.1), encoded by k141_85964_4816_5991.
- H+ + Phosphoenolpyruvate + GDP → Pyruvate + GTP in the cytosol. GTP:pyruvate 2-O-phosphotransferase (EC 2.7.1.40), encoded by k141_81677_5695_4289.
- H+ + Phosphoenolpyruvate + CDP → Pyruvate + CTP in the cytosol. CTP:pyruvate 2-O-phosphotransferase (EC 2.7.1.40), encoded by k141_81677_5695_4289.
- H+ + Phosphoenolpyruvate + UDP → Pyruvate + UTP in the cytosol. UTP:pyruvate 2-O-phosphotransferase (EC 2.7.1.40), encoded by k141_81677_5695_4289.
- H+ + Phosphoenolpyruvate + IDP → Pyruvate + ITP in the cytosol. ITP:pyruvate 2-O-phosphotransferase (EC 2.7.1.40), encoded by k141_81677_5695_4289.
- H+ + Phosphoenolpyruvate + dADP → Pyruvate + dATP in the cytosol. dATP:pyruvate 2-O-phosphotransferase (EC 2.7.1.40), encoded by k141_81677_5695_4289.
- H+ + Phosphoenolpyruvate + dGDP → Pyruvate + dGTP in the cytosol. dGTP:pyruvate 2-O-phosphotransferase (EC 2.7.1.40), encoded by k141_81677_5695_4289.
- H+ + Phosphoenolpyruvate + NDP → Pyruvate + NTP in the cytosol. NTP:pyruvate O2-phosphotransferase (EC 2.7.1.40), encoded by k141_81677_5695_4289.
- D-fructose-6-phosphate + Glyceraldehyde3-phosphate ⇌ D-Xylulose5-phosphate + D-Erythrose4-phosphate in the cytosol. D-Fructose 6-phosphate:D-glyceraldehyde-3-phosphate glycolaldehyde transferase (EC 2.2.1.1), encoded by k141_32872_2504_4456.
- Phosphate + D-Xylulose5-phosphate → H2O + Acetylphosphate + Glyceraldehyde3-phosphate in the cytosol. D-Xylulose 5-phosphate D-glyceraldehyde-3-phosphate-lyase (adding phosphate; acetyl-phosphate-forming) (EC 4.1.2.9), encoded by k141_85184_154_2466.
- Glyceraldehyde3-phosphate + Sedoheptulose7-phosphate ⇌ ribose-5-phosphate + D-Xylulose5-phosphate in the cytosol. Sedoheptulose-7-phosphate:D-glyceraldehyde-3-phosphate glycolaldehyde transferase (EC 2.2.1.1), encoded by k141_32872_2504_4456.
- ribose-5-phosphate + Aminofructose 6-phosphate ⇌ Sedoheptulose7-phosphate + Iminoerythrose 4-phosphate in the cytosol. sedoheptulose-7-phosphate:D-glyceraldehyde-3-phosphate glycolaldehydetransferase (EC 2.2.1.1), encoded by k141_32872_2504_4456.
- Sedoheptulose7-phosphate + TPP ⇌ ribose-5-phosphate + 2-(1,2-Dihydroxyethyl)-TPP in the cytosol. D-Sedoheptulose-7-phosphate:thiamin diphosphate glycolaldehydetransferase (EC 2.2.1.1), encoded by k141_32872_2504_4456.
- D-Xylulose5-phosphate + TPP ⇌ Glyceraldehyde3-phosphate + 2-(1,2-Dihydroxyethyl)-TPP in the cytosol. D-xylulose-5-phosphate:thiamin diphosphate glycolaldehydetransferase (EC 2.2.1.1), encoded by k141_32872_2504_4456.
- Glyceraldehyde3-phosphate + Sedoheptulose7-phosphate ⇌ D-Xylulose5-phosphate + alpha-D-Ribose 5-phosphate in the cytosol. Sedoheptulose-7-phosphate:D-glyceraldehyde-3-phosphate glycolaldehyde transferase (EC 2.2.1.1), encoded by k141_32872_2504_4456.
- Glyceraldehyde3-phosphate + 6-O-phosphonato-beta-D-fructofuranose ⇌ D-Xylulose5-phosphate + D-Erythrose4-phosphate in the cytosol. beta-D-Fructose 6-phosphate:D-glyceraldehyde-3-phosphate glycolaldehyde transferase (EC 2.2.1.1), encoded by k141_32872_2504_4456.
- Aminofructose 6-phosphate + alpha-D-Ribose 5-phosphate ⇌ Sedoheptulose7-phosphate + Iminoerythrose 4-phosphate in the cytosol. sedoheptulose-7-phosphate:D-glyceraldehyde-3-phosphate glycolaldehydetransferase (EC 2.2.1.1), encoded by k141_32872_2504_4456.
- Sedoheptulose7-phosphate + TPP ⇌ 2-(1,2-Dihydroxyethyl)-TPP + alpha-D-Ribose 5-phosphate in the cytosol. D-Sedoheptulose-7-phosphate:thiamin diphosphate glycolaldehydetransferase (EC 2.2.1.1), encoded by k141_32872_2504_4456.

Genes: k141_81677_5695_4289, k141_85964_4816_5991, k141_32872_2504_4456, k141_85184_154_2466